Leaf33 (apachecolab/GEM-Generation-Pipeline): Fatty acid oxidation
Organism: an organism or community that the file does not name
20 reactions and 16 genes.

1. 3-ketoacyl-CoA thiolase
   3-Oxohexadecanoyl-CoA + Coenzyme A → Acetyl-CoA + Tetradecanoyl-CoA (n-C14:0CoA)  (cytosol)
   Genes: WP_056425533.1

2. Acetyl CoA C acyltransferase  decanoyl CoA, EC 2.3.1.16
   Acetyl-CoA + Decanoyl CoA ⇌ 3-Oxododecanoyl-CoA + Coenzyme A  (cytosol)

3. Acetyl-CoA carboxylase, EC 6.4.1.2
   Acetyl-CoA + ATP + Bicarbonate → ADP + H+ + Malonyl CoA + Phosphate  (cytosol)
   Genes: WP_056425892.1 or WP_056426812.1 or (WP_056425892.1 and WP_056426812.1) or (WP_056424659.1 and WP_056425759.1 and WP_056425892.1) or (WP_056425759.1 and WP_056425890.1 and WP_056425892.1) or (WP_056424659.1 and WP_056425759.1 and WP_056425890.1 and WP_056425892.1)

4. Malonyl-CoA-ACP transacylase, EC 2.3.1.-, 2.3.1.0, 2.3.1.39, 2.3.1.85, 2.3.1.86
   Acyl carrier protein + Malonyl CoA ⇌ Coenzyme A + Malonyl-[acyl-carrier protein]  (cytosol)
   Genes: WP_056421927.1 or WP_056424990.1 or WP_056424998.1 or (WP_056424990.1 and WP_056424998.1)

5. 3-ketoacyl-CoA thiolase
   3-Oxodecanoyl-CoA + Coenzyme A → Acetyl-CoA + Octanoyl-CoA (n-C8:0CoA)  (cytosol)
   Genes: WP_056425533.1

6. 3-ketoacyl-CoA thiolase
   3-Oxotetradecanoyl-CoA + Coenzyme A → Acetyl-CoA + Dodecanoyl-CoA (n-C12:0CoA)  (cytosol)
   Genes: WP_056425533.1

7. Decanoate transport via diffusion (extracellular to periplasm)
   Decanoate (n-C10:0) [extracellular space] ⇌ Decanoate (n-C10:0) [periplasm]

8. Fatty-acyl-ACP hydrolase, EC 3.1.2.21
   H_2O + Octanoyl-ACP (n-C8:0ACP) → Acyl carrier protein + H+ + Octanoate (n-C8:0)  (cytosol)

9. Fatty-acid--CoA ligase (octanoate), EC 6.2.1.3
   ATP + Coenzyme A + Octanoate (n-C8:0) → AMP + Octanoyl-CoA (n-C8:0CoA) + Diphosphate  (cytosol)

10. Fatty-acid-CoA thioesterase (octadecanoate), EC 3.1.2.2
   H_2O + Stearoyl-CoA (n-C18:0CoA) → Coenzyme A + H+ + Octadecanoate (n-C18:0)  (cytosol)
   Genes: WP_056424312.1

11. Fatty acid  CoA ligase  tetradecanoate
   ATP + Coenzyme A + Tetradecanoate (n-C14:0) → AMP + Diphosphate + Tetradecanoyl-CoA (n-C14:0CoA)  (cytosol)
   Genes: WP_056423230.1 or WP_056426844.1

12. Fatty acid  CoA ligase  hexadecenoate
   ATP + Coenzyme A + Hexadecenoate (n-C16:1) → AMP + Hexadecenoyl-CoA (n-C16:1CoA) + Diphosphate  (cytosol)
   Genes: WP_056423230.1 or WP_056426844.1

13. Linoleic acid:CoA ligase (AMP-forming), EC 6.2.1.3
   ATP + Coenzyme A + Linoleic acid (all cis C18:2) n-6 → AMP + Linoleic coenzyme A + Diphosphate  (cytosol)

14. Formate dehydrogenase, EC 1.2.1.2
   Formate + Nicotinamide adenine dinucleotide → CO_2 + Nicotinamide adenine dinucleotide - reduced  (cytosol)
   Genes: WP_056424133.1 or WP_056424150.1 or WP_235524053.1

15. Fatty-acid-CoA thioesterase (hexadecanoate), EC 3.1.2.2, 3.1.2.22
   H_2O + Palmitoyl-CoA (n-C16:0CoA) → Coenzyme A + H+ + Hexadecanoate (n-C16:0)  (cytosol)
   Genes: WP_056423559.1 or WP_056424312.1

16. Fatty acid  CoA ligase  hexadecanoate, EC 6.2.1.3
   ATP + Coenzyme A + Hexadecanoate (n-C16:0) → AMP + Palmitoyl-CoA (n-C16:0CoA) + Diphosphate  (cytosol)
   Genes: WP_056423230.1 or WP_056426844.1

17. Fatty-acid-CoA thioesterase (octadecenoate)
   H_2O + Octadecenoyl-CoA (n-C18:1CoA) → Coenzyme A + H+ + Octadecenoate (n-C18:1)  (cytosol)
   Genes: WP_056424312.1

18. Fatty acid  CoA ligase  octadecenoate
   ATP + Coenzyme A + Octadecenoate (n-C18:1) → AMP + Octadecenoyl-CoA (n-C18:1CoA) + Diphosphate  (cytosol)
   Genes: WP_056423230.1 or WP_056426844.1

19. Fatty-acid--CoA ligase
   ATP + Coenzyme A + Vaccenic acid → AMP + Diphosphate + Vaccenyl coenzyme A  (cytosol)

20. Palmitoyl Coenzyme A Hydrolase
   H_2O + Vaccenyl coenzyme A → Coenzyme A + H+ + Vaccenic acid  (cytosol)
   Genes: WP_056424312.1

Genes: WP_056425533.1, WP_056425892.1, WP_056426812.1, WP_056424659.1, WP_056425759.1, WP_056425890.1, WP_056423559.1, WP_056424312.1, WP_056423230.1, WP_056426844.1, WP_056424133.1, WP_056424150.1, WP_235524053.1, WP_056421927.1, WP_056424990.1, WP_056424998.1